Pathway: Nucleotide metabolism - Oncorhynchus clarkii lewisi (westslope cutthroat trout)
KEGG pathway ocla01232
Organism: Oncorhynchus clarkii lewisi (westslope cutthroat trout) (Eukaryotes > Animals > Fishes > other Teleostei)
Genes are placed on KEGG's reference pathway by orthology. The organism may not use every step.
Class: Pathway map

[Deoxyribonucleotide biosynthesis, ADP/GDP/CDP/UDP => dATP/dGTP/dCTP/dUTP (module M00053, complete in this genome)]
1. ADP => dADP. dADP + Thioredoxin disulfide + H2O <=> Thioredoxin + ADP (R02017, EC 1.17.4.1). Catalysed by ribonucleoside-diphosphate reductase subunit M1: 139418336, 139423029; ribonucleoside-diphosphate reductase subunit M2: rrm2b (139392281), rrm2 (139406998), 139415010.
2. dADP <=> dATP. ATP + dADP <=> ADP + dATP (R01137, EC 2.7.4.6). Catalysed by nucleoside-diphosphate kinase: 139364614, 139367933, 139369897, nme2a (139375614), 139402745, nme6 (139407902), nme7 (139414729), nme4 (139420920), nme3 (139420922), 139421116; adenylate/nucleoside-diphosphate kinase: ak9 (139407832).
3. New starting compound: GDP => dGDP. dGDP + Thioredoxin disulfide + H2O <=> GDP + Thioredoxin (R02019, EC 1.17.4.1). Catalysed by ribonucleoside-diphosphate reductase subunit M1: 139418336, 139423029; ribonucleoside-diphosphate reductase subunit M2: rrm2b, rrm2, 139415010.
4. dGDP <=> dGTP. ATP + dGDP <=> ADP + dGTP (R01857, EC 2.7.4.6). Catalysed by nucleoside-diphosphate kinase: 139364614, 139367933, 139369897, nme2a, 139402745, nme6, nme7, nme4, nme3, 139421116; adenylate/nucleoside-diphosphate kinase: ak9.
5. New starting compound: CDP => dCDP. dCDP + Thioredoxin disulfide + H2O <=> Thioredoxin + CDP (R02024, EC 1.17.4.1). Catalysed by ribonucleoside-diphosphate reductase subunit M1: 139418336, 139423029; ribonucleoside-diphosphate reductase subunit M2: rrm2b, rrm2, 139415010.
6. dCDP <=> dCTP. ATP + dCDP <=> ADP + dCTP (R02326, EC 2.7.4.6). Catalysed by nucleoside-diphosphate kinase: 139364614, 139367933, 139369897, nme2a, 139402745, nme6, nme7, nme4, nme3, 139421116; adenylate/nucleoside-diphosphate kinase: ak9.
7. New starting compound: UDP <=> dUDP. dUDP + Thioredoxin disulfide + H2O <=> Thioredoxin + UDP (R02018, EC 1.17.4.1). Catalysed by ribonucleoside-diphosphate reductase subunit M1: 139418336, 139423029; ribonucleoside-diphosphate reductase subunit M2: rrm2b, rrm2, 139415010.
8. dUDP <=> dUTP. ATP + dUDP <=> ADP + dUTP (R02331, EC 2.7.4.6). Catalysed by nucleoside-diphosphate kinase: 139364614, 139367933, 139369897, nme2a, 139402745, nme6, nme7, nme4, nme3, 139421116; adenylate/nucleoside-diphosphate kinase: ak9.

[Adenine ribonucleotide degradation, AMP => Urate (module M00958, complete in this genome)]
1. AMP => IMP. AMP + H2O <=> IMP + Ammonia (R00181, EC 3.5.4.6). Catalysed by AMP deaminase: 139367785, 139368669, 139371100, 139374804, 139384410, 139407877, 139411431, 139413510, 139416572, 139417410.
2. IMP => Inosine. IMP + H2O <=> Inosine + Orthophosphate (R01126, EC 3.1.3.5). Catalysed by 5'-nucleotidase: nt5m (139368029), 139370299, 139374501, 139381518, 139383840, 139388668, 139389528, 139398297, 139398607, 139407366, 139407367, 139408705, nt5c2a (139411122), 139415435, 139424524; 5'-nucleotidase: 139374331, 139407024, 139415032.
3. From the substrate of step 1: AMP => Adenosine. AMP + H2O <=> Adenosine + Orthophosphate (R00183, EC 3.1.3.5). Catalysed by 5'-nucleotidase: nt5m, 139370299, 139374501, 139381518, 139383840, 139388668, 139389528, 139398297, 139398607, 139407366, 139407367, 139408705, nt5c2a, 139415435, 139424524; 5'-nucleotidase: 139374331, 139407024, 139415032.
4. Adenosine => Inosine. Adenosine + H2O <=> Inosine + Ammonia (R01560, EC 3.5.4.4). Catalysed by adenosine deaminase: 139368467, 139416780; purine-nucleoside/S-methyl-5'-thioadenosine phosphorylase / adenosine deaminase: lacc1 (139380114), 139402396; adenosine deaminase CECR1: 139374339, ada2b (139378564), 139392933.
5. Inosine <=> Hypoxanthine. Inosine + Orthophosphate <=> Hypoxanthine + alpha-D-Ribose 1-phosphate (R01863, EC 2.4.2.1). Catalysed by purine-nucleoside phosphorylase: pnp4b (139364599), 139370937, 139378868, 139381987, 139384866, 139387487, pnp6 (139415967), 139415971; purine-nucleoside/S-methyl-5'-thioadenosine phosphorylase / adenosine deaminase: lacc1, 139402396.
6. Hypoxanthine => Xanthine. Hypoxanthine + NAD+ + H2O <=> Xanthine + NADH + H+ (R01768, EC 1.17.1.4). Catalysed by xanthine dehydrogenase/oxidase: xdh (139375442). Alternatively: Hypoxanthine + Oxygen + H2O <=> Xanthine + Hydrogen peroxide (R01769, EC 1.17.3.2). Catalysed by xanthine dehydrogenase/oxidase: xdh.
7. Xanthine => Urate. Xanthine + NAD+ + H2O <=> Urate + NADH + H+ (R02103, EC 1.17.1.4). Catalysed by xanthine dehydrogenase/oxidase: xdh. Alternatively: Xanthine + H2O + Oxygen <=> Urate + Hydrogen peroxide (R02107, EC 1.17.3.2). Catalysed by xanthine dehydrogenase/oxidase: xdh.

[Pyrimidine deoxyribonucleotide biosynthesis, UDP => dTTP (module M00938, complete in this genome)]
1. UDP <=> dUDP. Reaction R02018 (139418336, 139423029, rrm2b, rrm2, 139415010), as in step 7 of module M00053.
2. dUDP <=> dUTP. Reaction R02331 (139364614, 139367933, 139369897, nme2a, 139402745, nme6, nme7, nme4, nme3, 139421116, ak9), as in step 8 of module M00053.
3. dUTP => dUMP. dUTP + H2O <=> dUMP + Diphosphate (R02100, EC 3.6.1.23). Catalysed by dUTP diphosphatase: 139403841, 139403869.
4. dUMP => dTMP. dUMP + 5,10-Methylenetetrahydrofolate <=> Dihydrofolate + dTMP (R02101, EC 2.1.1.45). Catalysed by thymidylate synthase: tyms (139367188).
5. dTMP => dTDP. ATP + dTMP <=> ADP + dTDP (R02094, EC 2.7.4.9). Catalysed by dTMP kinase: dtymk (139409573).
6. dTDP <=> dTTP. ATP + dTDP <=> ADP + dTTP (R02093, EC 2.7.4.6). Catalysed by nucleoside-diphosphate kinase: 139364614, 139367933, 139369897, nme2a, 139402745, nme6, nme7, nme4, nme3, 139421116; adenylate/nucleoside-diphosphate kinase: ak9.

[Adenine ribonucleotide biosynthesis, IMP => ADP,ATP (module M00049, complete in this genome)]
1. IMP => N6-(1,2-Dicarboxyethyl)-AMP. GTP + IMP + L-Aspartate <=> GDP + Orthophosphate + N6-(1,2-Dicarboxyethyl)-AMP (R01135, EC 6.3.4.4). Catalysed by adenylosuccinate synthase: 139375264, adss2 (139376830), 139381346, 139383377, 139388688, 139407183, 139415182, 139418528.
2. N6-(1,2-Dicarboxyethyl)-AMP => AMP. N6-(1,2-Dicarboxyethyl)-AMP <=> Fumarate + AMP (R01083, EC 4.3.2.2). Catalysed by adenylosuccinate lyase: 139364563, 139421050.
3. AMP <=> ADP. ATP + AMP <=> 2 ADP (R00127, EC 2.7.4.3). Catalysed by adenylate kinase: 139372601, ak7b (139375020), 139376509, ak5 (139377209), 139387771, 139392313, 139406798, 139408646, ak4 (139409473), ak8 (139411250), 139415500; adenylate kinase: ak6 (139389376); adenylate/nucleoside-diphosphate kinase: ak9. Alternatively: Nucleoside triphosphate + AMP <=> NDP + ADP (R00333, EC 2.7.4.10). Catalysed by nucleoside-triphosphate--adenylate kinase: 139408914, ak3 (139422727).
4. ADP <=> ATP. ATP + NDP <=> ADP + Nucleoside triphosphate (R00331, EC 2.7.4.6). Catalysed by nucleoside-diphosphate kinase: 139364614, 139367933, 139369897, nme2a, 139402745, nme6, nme7, nme4, nme3, 139421116; adenylate/nucleoside-diphosphate kinase: ak9.

[Guanine ribonucleotide biosynthesis, IMP => GDP,GTP (module M00050, complete in this genome)]
1. IMP => Xanthosine 5'-phosphate. IMP + NAD+ + H2O <=> Xanthosine 5'-phosphate + NADH + H+ (R01130, EC 1.1.1.205). Catalysed by IMP dehydrogenase: 139368721, 139372688, 139378431, impdh1b (139393316), 139406346, impdh2 (139416351).
2. Xanthosine 5'-phosphate => GMP. ATP + Xanthosine 5'-phosphate + Ammonia <=> AMP + Diphosphate + GMP (R01230, EC 6.3.5.2). Catalysed by GMP synthase (glutamine-hydrolysing): 139382522, 139385818. Alternatively: ATP + Xanthosine 5'-phosphate + L-Glutamine + H2O <=> AMP + Diphosphate + GMP + L-Glutamate (R01231, EC 6.3.5.2). Catalysed by GMP synthase (glutamine-hydrolysing): 139382522, 139385818.
3. GMP <=> GDP. ATP + GMP <=> ADP + GDP (R00332, EC 2.7.4.8). Catalysed by guanylate kinase: guk1a (139376192), 139387470.
4. GDP <=> GTP. ATP + GDP <=> ADP + GTP (R00330, EC 2.7.4.6). Catalysed by nucleoside-diphosphate kinase: 139364614, 139367933, 139369897, nme2a, 139402745, nme6, nme7, nme4, nme3, 139421116; adenylate/nucleoside-diphosphate kinase: ak9.

[Pyrimidine ribonucleotide biosynthesis, UMP => UDP/UTP,CDP/CTP (module M00052, complete in this genome)]
1. UMP <=> UDP. ATP + UMP <=> ADP + UDP (R00158, EC 2.7.4.14). Catalysed by UMP-CMP kinase: 139386675; UMP-CMP kinase 2, mitochondrial: cmpk2 (139383523).
2. UDP <=> UTP. ATP + UDP <=> ADP + UTP (R00156, EC 2.7.4.6). Catalysed by nucleoside-diphosphate kinase: 139364614, 139367933, 139369897, nme2a, 139402745, nme6, nme7, nme4, nme3, 139421116; adenylate/nucleoside-diphosphate kinase: ak9.
3. UTP => CTP. ATP + UTP + Ammonia <=> ADP + Orthophosphate + CTP (R00571, EC 6.3.4.2). Catalysed by CTP synthase: 139373581, 139391850, ctps1b (139395153). Alternatively: ATP + UTP + L-Glutamine + H2O <=> ADP + Orthophosphate + CTP + L-Glutamate (R00573, EC 6.3.4.2). Catalysed by CTP synthase: 139373581, 139391850, ctps1b.
4. CTP <=> CDP. ATP + CDP <=> ADP + CTP (R00570, EC 2.7.4.6). Catalysed by nucleoside-diphosphate kinase: 139364614, 139367933, 139369897, nme2a, 139402745, nme6, nme7, nme4, nme3, 139421116; adenylate/nucleoside-diphosphate kinase: ak9.

[Guanine ribonucleotide degradation, GMP => Urate (module M00959, complete in this genome)]
1. GMP => Guanosine. GMP + H2O <=> Guanosine + Orthophosphate (R01227, EC 3.1.3.5). Catalysed by 5'-nucleotidase: nt5m, 139370299, 139374501, 139381518, 139383840, 139388668, 139389528, 139398297, 139398607, 139407366, 139407367, 139408705, nt5c2a, 139415435, 139424524; 5'-nucleotidase: 139374331, 139407024, 139415032.
2. Guanosine <=> Guanine. Guanosine + Orthophosphate <=> Guanine + alpha-D-Ribose 1-phosphate (R02147, EC 2.4.2.1). Catalysed by purine-nucleoside phosphorylase: pnp4b, 139370937, 139378868, 139381987, 139384866, 139387487, pnp6, 139415971; purine-nucleoside/S-methyl-5'-thioadenosine phosphorylase / adenosine deaminase: lacc1, 139402396.
3. Guanine => Xanthine. Guanine + H2O <=> Xanthine + Ammonia (R01676, EC 3.5.4.3). Catalysed by guanine deaminase: 139389278, 139410724.
4. Xanthine => Urate. Reaction R02103 (xdh), as in step 7 of module M00958. Alternatively: Reaction R02107 (xdh), as in step 7 of module M00958.

[Further reactions]
- ADP => AMP. ADP + H2O <=> AMP + Orthophosphate (R00122, EC 3.6.1.5). Catalysed by apyrase: 139370895, 139380320, 139381671, 139405836, entpd8 (139413687), 139413965.
- Adenine <=> AMP. AMP + Diphosphate <=> Adenine + 5-Phospho-alpha-D-ribose 1-diphosphate (R00190, EC 2.4.2.7). Catalysed by adenine phosphoribosyltransferase: 139385110.
- Hypoxanthine => IMP. IMP + Diphosphate <=> Hypoxanthine + 5-Phospho-alpha-D-ribose 1-diphosphate (R01132, EC 2.4.2.8). Catalysed by hypoxanthine phosphoribosyltransferase: 139373106, hprt1 (139390986), 139416105.
- GDP => GMP. GDP + H2O <=> GMP + Orthophosphate (R00328, EC 3.6.1.5, 3.6.1.6). Catalysed by apyrase: 139370895, 139380320, 139381671, 139405836, entpd8, 139413965; ectonucleoside triphosphate diphosphohydrolase 5/6: 139374267, 139381202, entpd5a (139383500), 139407302, 139415347; soluble calcium-activated nucleotidase 1: cant1a (139365165), 139370193, 139424352; ectonucleoside triphosphate diphosphohydrolase 4: 139390052, 139410887.
- GMP => IMP. IMP + Ammonia + NADP+ <=> GMP + NADPH + H+ (R01134, EC 1.7.1.7). Catalysed by GMP reductase: 139373697, 139378914, 139386841, 139404977, 139405649, 139416012.
- Deoxyguanosine => dGMP. ATP + Deoxyguanosine <=> ADP + dGMP (R01967, EC 2.7.1.113). Catalysed by deoxycitidine/deoxyadenosine/deoxyguanosine kinase: dck (139409876), 139419411; deoxyguanosine kinase: dguok (139389774).
- dGMP => Deoxyguanosine. dGMP + H2O <=> Deoxyguanosine + Orthophosphate (R01968, EC 3.1.3.5, 3.1.3.89). Catalysed by 5'-nucleotidase: nt5m, 139370299, 139374501, 139381518, 139383840, 139388668, 139389528, 139398297, 139398607, 139407366, 139407367, 139408705, nt5c2a, 139415435, 139424524; 5'-deoxynucleotidase: hddc2 (139407135); 5'-nucleotidase: 139374331, 139407024, 139415032.
- Deoxyguanosine <=> Guanine. Deoxyguanosine + Orthophosphate <=> Guanine + 2-Deoxy-D-ribose 1-phosphate (R01969, EC 2.4.2.1). Catalysed by purine-nucleoside phosphorylase: pnp4b, 139370937, 139378868, 139381987, 139384866, 139387487, pnp6, 139415971.
- Guanine => GMP. GMP + Diphosphate <=> Guanine + 5-Phospho-alpha-D-ribose 1-diphosphate (R01229, EC 2.4.2.8). Catalysed by hypoxanthine phosphoribosyltransferase: 139373106, hprt1, 139416105.
- dGMP <=> dGDP. ATP + dGMP <=> ADP + dGDP (R02090, EC 2.7.4.8). Catalysed by guanylate kinase: guk1a, 139387470.
- CDP => CMP. CDP + H2O <=> CMP + Orthophosphate (R00514, EC 3.6.1.5). Catalysed by apyrase: 139370895, 139380320, 139381671, 139405836, entpd8, 139413965.
- UMP => Uridine. UMP + H2O <=> Uridine + Orthophosphate (R00963, EC 3.1.3.5). Catalysed by 5'-nucleotidase: nt5m, 139370299, 139374501, 139381518, 139383840, 139388668, 139389528, 139398297, 139398607, 139407366, 139407367, 139408705, nt5c2a, 139415435, 139424524; 5'-nucleotidase: 139374331, 139407024, 139415032.
- Uridine => UMP. ATP + Uridine <=> ADP + UMP (R00964, EC 2.7.1.48). Catalysed by uridine kinase: uckl1b (139368871), uck2b (139387488), 139388714, 139406777, 139407157, uck1 (139408417), 139409445, 139415421, 139416680.
- Uridine => UMP. GTP + Uridine <=> GDP + UMP (R00968, EC 2.7.1.48). Catalysed by uridine kinase: uckl1b, uck2b, 139388714, 139406777, 139407157, uck1, 139409445, 139415421, 139416680.
- Uridine <=> Uracil. Uridine + Orthophosphate <=> Uracil + alpha-D-Ribose 1-phosphate (R01876, EC 2.4.2.3). Catalysed by uridine phosphorylase: 139380306, upp1 (139386887), 139397237, 139400098.
- CMP => Cytidine. CMP + H2O <=> Cytidine + Orthophosphate (R00511, EC 3.1.3.5, 3.1.3.91). Catalysed by 5'-nucleotidase: nt5m, 139370299, 139374501, 139381518, 139383840, 139388668, 139389528, 139398297, 139398607, 139407366, 139407367, 139408705, nt5c2a, 139415435, 139424524; 5'-nucleotidase: 139374331, 139407024, 139415032; 7-methylguanosine nucleotidase: 139364661, 139364789, 139368199, 139392139, 139421160.
- Cytidine => CMP. ATP + Cytidine <=> ADP + CMP (R00513, EC 2.7.1.48). Catalysed by uridine kinase: uckl1b, uck2b, 139388714, 139406777, 139407157, uck1, 139409445, 139415421, 139416680.
- CMP <=> CDP. ATP + CMP <=> ADP + CDP (R00512, EC 2.7.4.14). Catalysed by UMP-CMP kinase: 139386675; UMP-CMP kinase 2, mitochondrial: cmpk2.
- Cytidine => CMP. GTP + Cytidine <=> GDP + CMP (R00517, EC 2.7.1.48). Catalysed by uridine kinase: uckl1b, uck2b, 139388714, 139406777, 139407157, uck1, 139409445, 139415421, 139416680.
- Cytidine => Uridine. Cytidine + H2O <=> Uridine + Ammonia (R01878, EC 3.5.4.5). Catalysed by cytidine deaminase: 139369502, 139379440, 139413233, 139417353.
- dCTP => dCMP. dCTP + H2O <=> dCMP + Diphosphate (R01668, EC 3.6.1.12). Catalysed by dCTP diphosphatase: 139374126.
- dCMP => dUMP. dCMP + H2O <=> dUMP + Ammonia (R01663, EC 3.5.4.12). Catalysed by dCMP deaminase: 139374131, 139419709.
- dUMP => dUDP. ATP + dUMP <=> ADP + dUDP (R02098, EC 2.7.4.9). Catalysed by dTMP kinase: dtymk.
- dUMP => Deoxyuridine. dUMP + H2O <=> Deoxyuridine + Orthophosphate (R02102, EC 3.1.3.5, 3.1.3.89). Catalysed by 5'-nucleotidase: nt5m, 139370299, 139374501, 139381518, 139383840, 139388668, 139389528, 139398297, 139398607, 139407366, 139407367, 139408705, nt5c2a, 139415435, 139424524; 5'-deoxynucleotidase: hddc2; 5'-nucleotidase: 139374331, 139407024, 139415032.
- Deoxyuridine => dUMP. ATP + Deoxyuridine <=> ADP + dUMP (R02099, EC 2.7.1.21). Catalysed by thymidine kinase: 139370197, 139384464, 139411369, 139424351.
- dCMP => Deoxycytidine. dCMP + H2O <=> Deoxycytidine + Orthophosphate (R01664, EC 3.1.3.5, 3.1.3.89). Catalysed by 5'-nucleotidase: nt5m, 139370299, 139374501, 139381518, 139383840, 139388668, 139389528, 139398297, 139398607, 139407366, 139407367, 139408705, nt5c2a, 139415435, 139424524; 5'-deoxynucleotidase: hddc2; 5'-nucleotidase: 139374331, 139407024, 139415032.
- Deoxycytidine => dCMP. ATP + Deoxycytidine <=> ADP + dCMP (R01666, EC 2.7.1.74). Catalysed by deoxycitidine/deoxyadenosine/deoxyguanosine kinase: dck, 139419411.
- dCMP <=> dCDP. ATP + dCMP <=> ADP + dCDP (R01665, EC 2.7.4.14). Catalysed by UMP-CMP kinase: 139386675; UMP-CMP kinase 2, mitochondrial: cmpk2.
- Deoxycytidine => Deoxyuridine. Deoxycytidine + H2O <=> Deoxyuridine + Ammonia (R02485, EC 3.5.4.5). Catalysed by cytidine deaminase: 139369502, 139379440, 139413233, 139417353.
- dTMP => Thymidine. dTMP + H2O <=> Thymidine + Orthophosphate (R01569, EC 3.1.3.5, 3.1.3.89). Catalysed by 5'-nucleotidase: nt5m, 139370299, 139374501, 139381518, 139383840, 139388668, 139389528, 139398297, 139398607, 139407366, 139407367, 139408705, nt5c2a, 139415435, 139424524; 5'-deoxynucleotidase: hddc2; 5'-nucleotidase: 139374331, 139407024, 139415032.
- Thymidine => dTMP. ATP + Thymidine <=> ADP + dTMP (R01567, EC 2.7.1.21). Catalysed by thymidine kinase: 139370197, 139384464, 139411369, 139424351.
- Thymidine <=> Thymine. Thymidine + Orthophosphate <=> Thymine + 2-Deoxy-D-ribose 1-phosphate (R01570, EC 2.4.2.4). Catalysed by thymidine phosphorylase: 139392583, 139392584, 139392585, 139392587, 139392588, 139392589, 139392590.
- dTDP => dTMP. dTDP + H2O <=> dTMP + Orthophosphate (R02092, EC 3.6.1.5). Catalysed by apyrase: 139370895, 139380320, 139381671, 139405836, entpd8, 139413965.
- dTTP => dTDP. dTTP + H2O <=> dTDP + Orthophosphate (R02095, EC 3.6.1.5). Catalysed by apyrase: 139370895, 139380320, 139381671, 139405836, entpd8, 139413965.
- dTTP => dTMP. dTTP + H2O <=> dTMP + Diphosphate (R11323, EC 3.6.1.9, 3.6.1.-). Catalysed by ectonucleotide pyrophosphatase/phosphodiesterase family member 1/3: 139373475, 139406972, enpp1 (139414987); putative bifunctional nucleoside triphosphate pyrophosphatase / methyltransferase: asmtl (139396187).
- Adenosine <=> AMP. ATP + Adenosine <=> ADP + AMP (R00185, EC 2.7.1.20). Catalysed by adenosine kinase: 139381546, 139409156.
- Adenosine <=> Adenine. Adenosine + Orthophosphate <=> Adenine + alpha-D-Ribose 1-phosphate (R01561, EC 2.4.2.1). Catalysed by purine-nucleoside phosphorylase: pnp4b, 139370937, 139378868, 139381987, 139384866, 139387487, pnp6, 139415971; purine-nucleoside/S-methyl-5'-thioadenosine phosphorylase / adenosine deaminase: lacc1, 139402396.
- Xanthine => Xanthosine 5'-phosphate. Xanthosine 5'-phosphate + Diphosphate <=> Xanthine + 5-Phospho-alpha-D-ribose 1-diphosphate (R02142, EC 2.4.2.8). Catalysed by hypoxanthine phosphoribosyltransferase: 139373106, hprt1, 139416105.
- Xanthosine 5'-phosphate => Xanthosine. Xanthosine 5'-phosphate + H2O <=> Xanthosine + Orthophosphate (R02719, EC 3.1.3.5). Catalysed by 5'-nucleotidase: nt5m, 139370299, 139374501, 139381518, 139383840, 139388668, 139389528, 139398297, 139398607, 139407366, 139407367, 139408705, nt5c2a, 139415435, 139424524; 5'-nucleotidase: 139374331, 139407024, 139415032.
- Xanthosine <=> Xanthine. Xanthosine + Orthophosphate <=> Xanthine + alpha-D-Ribose 1-phosphate (R02297, EC 2.4.2.1). Catalysed by purine-nucleoside phosphorylase: pnp4b, 139370937, 139378868, 139381987, 139384866, 139387487, pnp6, 139415971.
- ATP => ADP. ATP + H2O <=> ADP + Orthophosphate (R00086, EC 3.6.1.15, 3.6.1.5, 3.6.1.-). Catalysed by adenosinetriphosphatase: 139388605, 139389881, 139408656; apyrase: 139370895, 139380320, 139381671, 139405836, entpd8, 139413965; nucleoside-triphosphatase: ntpcr (139367398).
- ATP => AMP. ATP + H2O <=> AMP + Diphosphate (R00087, EC 3.6.1.9). Catalysed by ectonucleotide pyrophosphatase/phosphodiesterase family member 1/3: 139373475, 139406972, enpp1.
- GTP => GDP. GTP + H2O <=> GDP + Orthophosphate (R00335, EC 3.6.1.5). Catalysed by apyrase: 139370895, 139380320, 139381671, 139405836, entpd8, 139413965.
- GTP => GMP. GTP + H2O <=> GMP + Diphosphate (R00426, EC 3.6.1.9). Catalysed by ectonucleotide pyrophosphatase/phosphodiesterase family member 1/3: 139373475, 139406972, enpp1.
- UTP => UDP. UTP + H2O <=> UDP + Orthophosphate (R00159, EC 3.6.1.5). Catalysed by apyrase: 139370895, 139380320, 139381671, 139405836, entpd8, 139413965.
- UTP => UMP. UTP + H2O <=> UMP + Diphosphate (R00662, EC 3.6.1.9, 3.6.1.-). Catalysed by ectonucleotide pyrophosphatase/phosphodiesterase family member 1/3: 139373475, 139406972, enpp1; putative bifunctional nucleoside triphosphate pyrophosphatase / methyltransferase: asmtl.
- CTP => CMP. CTP + H2O <=> CMP + Diphosphate (R00515, EC 3.6.1.9, 3.6.1.-). Catalysed by ectonucleotide pyrophosphatase/phosphodiesterase family member 1/3: 139373475, 139406972, enpp1; putative bifunctional nucleoside triphosphate pyrophosphatase / methyltransferase: asmtl.
- CTP => CDP. CTP + H2O <=> CDP + Orthophosphate (R00569, EC 3.6.1.5). Catalysed by apyrase: 139370895, 139380320, 139381671, 139405836, entpd8, 139413965.
- XTP => Xanthosine 5'-phosphate. XTP + H2O <=> Xanthosine 5'-phosphate + Diphosphate (R02720, EC 3.6.1.66). Catalysed by XTP/dITP diphosphohydrolase: itpa (139406661).
- dIDP <=> dITP. ATP + dIDP <=> ADP + dITP (R03530, EC 2.7.4.6). Catalysed by nucleoside-diphosphate kinase: 139364614, 139367933, 139369897, nme2a, 139402745, nme6, nme7, nme4, nme3, 139421116; adenylate/nucleoside-diphosphate kinase: ak9.
- dITP => 2'-Deoxyinosine 5'-phosphate. dITP + H2O <=> 2'-Deoxyinosine 5'-phosphate + Diphosphate (R03531, EC 3.6.1.66). Catalysed by XTP/dITP diphosphohydrolase: itpa.
- 2'-Deoxyinosine 5'-phosphate => Deoxyinosine. 2'-Deoxyinosine 5'-phosphate + H2O <=> Deoxyinosine + Orthophosphate (R12958, EC 3.1.3.5, 3.1.3.89). Catalysed by 5'-nucleotidase: nt5m, 139370299, 139374501, 139381518, 139383840, 139388668, 139389528, 139398297, 139398607, 139407366, 139407367, 139408705, nt5c2a, 139415435, 139424524; 5'-deoxynucleotidase: hddc2; 5'-nucleotidase: 139374331, 139407024, 139415032.
- Deoxyinosine <=> Hypoxanthine. Deoxyinosine + Orthophosphate <=> Hypoxanthine + 2-Deoxy-D-ribose 1-phosphate (R02748, EC 2.4.2.1). Catalysed by purine-nucleoside phosphorylase: pnp4b, 139370937, 139378868, 139381987, 139384866, 139387487, pnp6, 139415971.
- dIDP => 2'-Deoxyinosine 5'-phosphate. dIDP + H2O <=> 2'-Deoxyinosine 5'-phosphate + Orthophosphate (R10235, EC 3.6.1.64). Catalysed by U8 snoRNA-decapping enzyme: 139380515.
- ITP => IDP. ITP + H2O <=> IDP + Orthophosphate (R00719, EC 3.6.1.5). Catalysed by apyrase: 139370895, 139380320, 139381671, 139405836, entpd8, 139413965.
- IDP <=> ITP. ATP + IDP <=> ADP + ITP (R00722, EC 2.7.4.6). Catalysed by nucleoside-diphosphate kinase: 139364614, 139367933, 139369897, nme2a, 139402745, nme6, nme7, nme4, nme3, 139421116; adenylate/nucleoside-diphosphate kinase: ak9.
- IDP => IMP. IDP + H2O <=> IMP + Orthophosphate (R00961, EC 3.6.1.5, 3.6.1.6, 3.6.1.64). Catalysed by apyrase: 139370895, 139380320, 139381671, 139405836, entpd8, 139413965; ectonucleoside triphosphate diphosphohydrolase 5/6: 139374267, 139381202, entpd5a, 139407302, 139415347; soluble calcium-activated nucleotidase 1: cant1a, 139370193, 139424352; ectonucleoside triphosphate diphosphohydrolase 4: 139390052, 139410887; U8 snoRNA-decapping enzyme: 139380515.
- dAMP <=> dADP. ATP + dAMP <=> ADP + dADP (R01547, EC 2.7.4.3). Catalysed by adenylate kinase: 139372601, ak7b, 139376509, ak5, 139387771, 139392313, 139406798, 139408646, ak4, ak8, 139415500; adenylate kinase: ak6; adenylate/nucleoside-diphosphate kinase: ak9.
- dAMP => Deoxyadenosine. dAMP + H2O <=> Deoxyadenosine + Orthophosphate (R02088, EC 3.1.3.5, 3.1.3.89). Catalysed by 5'-nucleotidase: nt5m, 139370299, 139374501, 139381518, 139383840, 139388668, 139389528, 139398297, 139398607, 139407366, 139407367, 139408705, nt5c2a, 139415435, 139424524; 5'-deoxynucleotidase: hddc2; 5'-nucleotidase: 139374331, 139407024, 139415032.
- Deoxyadenosine => dAMP. ATP + Deoxyadenosine <=> ADP + dAMP (R02089, EC 2.7.1.76). Catalysed by deoxycitidine/deoxyadenosine/deoxyguanosine kinase: dck, 139419411.
- Deoxyadenosine => Deoxyinosine. Deoxyadenosine + H2O <=> Deoxyinosine + Ammonia (R02556, EC 3.5.4.4). Catalysed by adenosine deaminase: 139368467, 139416780; adenosine deaminase CECR1: 139374339, ada2b, 139392933.
- Deoxyadenosine <=> Adenine. Deoxyadenosine + Orthophosphate <=> Adenine + 2-Deoxy-D-ribose 1-phosphate (R02557, EC 2.4.2.1). Catalysed by purine-nucleoside phosphorylase: pnp4b, 139370937, 139378868, 139381987, 139384866, 139387487, pnp6, 139415971.

[Modules complete in this genome]
- Adenine ribonucleotide biosynthesis, IMP => ADP,ATP (M00049)
- Guanine ribonucleotide biosynthesis, IMP => GDP,GTP (M00050)
- Pyrimidine ribonucleotide biosynthesis, UMP => UDP/UTP,CDP/CTP (M00052)
- Deoxyribonucleotide biosynthesis, ADP/GDP/CDP/UDP => dATP/dGTP/dCTP/dUTP (M00053)
- Pyrimidine deoxyribonucleotide biosynthesis, UDP => dTTP (M00938)
- Guanine ribonucleotide degradation, GMP => Urate (M00959)
- Adenine ribonucleotide degradation, AMP => Urate (M00958)
